Bacterial secretion system - Anaeromyxobacter dehalogenans 2CP-C
KEGG pathway ade03070
Organism: Anaeromyxobacter dehalogenans 2CP-C (Prokaryotes > Bacteria > Myxococcota > Anaeromyxobacter)
Genes are placed on KEGG's reference pathway by orthology. The organism may not use every step.
Class: Environmental Information Processing > Membrane transport

Genes
  Adeh_0427: outer membrane efflux protein [K12340]
  Adeh_1186: outer membrane efflux protein [K12340]
  Adeh_1477: outer membrane efflux protein [K12340]
  Adeh_2020: outer membrane efflux protein [K12340]
  Adeh_2969: outer membrane efflux protein [K12340]
  Adeh_3110: outer membrane efflux protein [K12340]
  Adeh_3941: outer membrane efflux protein [K12340]
  Adeh_4153: outer membrane efflux protein [K12340]
  Adeh_0706: type III secretion apparatus lipoprotein, YscJ/HrcJ family [K03222]
  Adeh_0703: type III secretion system inner membrane P protein [K03226]
  Adeh_0702: type III secretion protein HrpO [K03227]
  Adeh_0701: type III secretion system inner membrane R protein [K03228]
  Adeh_0700: type III secretion exporter [K03229]
  Adeh_0699: type III secretion FHIPEP [K03230]
  Adeh_1596: type III secretion system ATPase, FliI/YscN [K03224; EC 7.4.2.8]
  Adeh_0705: type III secretion system apparatus protein YscQ/HrcQ [K03225]
  Adeh_1595: flagellar assembly protein FliH, putative [K03223]
  Adeh_0686: type II and III secretion system protein [K02453]
  Adeh_0687: hypothetical protein [K02452]
  Adeh_0684: General secretion pathway protein F [K02455]
  Adeh_0683: General secretion pathway protein G [K02456]
  Adeh_0682: conserved hypothetical protein [K02457]
  Adeh_0681: conserved hypothetical protein [K02458]
  Adeh_0680: conserved hypothetical protein [K02459]
  Adeh_0679: hypothetical protein [K02460]
  Adeh_0678: Fimbrial assembly protein [K02461]
  Adeh_0677: hypothetical protein [K02462]
  Adeh_0685: type II secretion system protein E (GspE) [K02454; EC 7.4.2.8]
  Adeh_1284: type II secretion system protein E [K02454; EC 7.4.2.8]
  Adeh_2540: protein-export membrane protein SecD [K03072]
  Adeh_2539: protein translocase subunit secF [K03074]
  Adeh_1586: protein translocase subunit secE/sec61 gamma [K03073]
  Adeh_1533: protein translocase subunit secG [K03075]
  Adeh_1926: protein translocase subunit secY/sec61 alpha [K03076]
  Adeh_2541: protein translocase subunit yajC [K03210]
  Adeh_4358: protein translocase subunit yidC [K03217]
  Adeh_0736: protein translocase subunit secA [K03070; EC 7.4.2.8]
  Adeh_0673: signal recognition particle-docking protein FtsY [K03110]
  Adeh_3307: signal recognition particle subunit FFH/SRP54 (srp54) [K03106; EC 3.6.5.4]
  Adeh_1332: sec-independent translocation protein mttA/Hcf106 [K03116]
  Adeh_0060: sec-independent translocation protein mttA/Hcf106 [K03117]
  Adeh_0061: Sec-independent protein translocase TatC [K03118]
